A KEGG organism pathway
Organism: Caulobacter inopinatus (Prokaryotes > Bacteria > Alphaproteobacteria > Caulobacter)
Genes are placed on KEGG's reference pathway by orthology. The organism may not use every step.
Only part of this genome's gene assignments is listed here.

Reaction sequence 1 (genes listed for only part of it)
1) Carbamoyl phosphate + L-Ornithine => L-Citrulline. Carbamoyl phosphate + L-Ornithine <=> Orthophosphate + L-Citrulline (R01398, EC 2.1.3.3). Catalysed by ornithine carbamoyltransferase: argF (ABOZ73_02865).
2) L-Citrulline + L-Aspartate => N-(L-Arginino)succinate. Reaction R01954.
3) N-(L-Arginino)succinate => L-Arginine + Fumarate. N-(L-Arginino)succinate <=> Fumarate + L-Arginine (R01086, EC 4.3.2.1). Catalysed by argininosuccinate lyase: argH (ABOZ73_02570).

Further reactions
* Pyruvate => (S)-2-Acetolactate. (S)-2-Acetolactate + CO2 <=> 2 Pyruvate (R00226, EC 2.2.1.6). Catalysed by acetolactate synthase I/III small subunit: ilvN (ABOZ73_14670).
* (S)-2-Acetolactate <=> 3-Hydroxy-3-methyl-2-oxobutanoic acid (R05071, EC 1.1.1.86). Catalysed by ketol-acid reductoisomerase: ilvC (ABOZ73_14600).
* 3-Hydroxy-3-methyl-2-oxobutanoic acid => (R)-2,3-Dihydroxy-3-methylbutanoate. (R)-2,3-Dihydroxy-3-methylbutanoate + NADP+ <=> 3-Hydroxy-3-methyl-2-oxobutanoic acid + NADPH + H+ (R04440, EC 1.1.1.86). Catalysed by ketol-acid reductoisomerase: ilvC.
* 2-Oxobutanoate => (S)-2-Aceto-2-hydroxybutanoate. Pyruvate + 2-Oxobutanoate <=> (S)-2-Aceto-2-hydroxybutanoate + CO2 (R08648, EC 2.2.1.6). Catalysed by acetolactate synthase I/III small subunit: ilvN.
* (S)-2-Aceto-2-hydroxybutanoate <=> (R)-3-Hydroxy-3-methyl-2-oxopentanoate (R05069, EC 1.1.1.86). Catalysed by ketol-acid reductoisomerase: ilvC.
* (R)-3-Hydroxy-3-methyl-2-oxopentanoate => (R)-2,3-Dihydroxy-3-methylpentanoate. (R)-2,3-Dihydroxy-3-methylpentanoate + NADP+ <=> (R)-3-Hydroxy-3-methyl-2-oxopentanoate + NADPH + H+ (R05068, EC 1.1.1.86). Catalysed by ketol-acid reductoisomerase: ilvC.
* (2S,4S)-4-Hydroxy-2,3,4,5-tetrahydrodipicolinate => 2,3,4,5-Tetrahydrodipicolinate. 2,3,4,5-Tetrahydrodipicolinate + NAD+ + H2O <=> (2S,4S)-4-Hydroxy-2,3,4,5-tetrahydrodipicolinate + NADH + H+ (R04198, EC 1.17.1.8). Catalysed by 4-hydroxy-tetrahydrodipicolinate reductase: dapB (ABOZ73_10695).
* (2S,4S)-4-Hydroxy-2,3,4,5-tetrahydrodipicolinate => 2,3,4,5-Tetrahydrodipicolinate. 2,3,4,5-Tetrahydrodipicolinate + NADP+ + H2O <=> (2S,4S)-4-Hydroxy-2,3,4,5-tetrahydrodipicolinate + NADPH + H+ (R04199, EC 1.17.1.8). Catalysed by 4-hydroxy-tetrahydrodipicolinate reductase: dapB.
* 2,3,4,5-Tetrahydrodipicolinate => N-Succinyl-2-L-amino-6-oxoheptanedioate. Succinyl-CoA + 2,3,4,5-Tetrahydrodipicolinate + H2O <=> CoA + N-Succinyl-2-L-amino-6-oxoheptanedioate (R04365, EC 2.3.1.117). Catalysed by 2,3,4,5-tetrahydropyridine-2,6-dicarboxylate N-succinyltransferase: dapD (ABOZ73_06080).
* L-Homoserine => O-Succinyl-L-homoserine. Succinyl-CoA + L-Homoserine <=> CoA + O-Succinyl-L-homoserine (R01777, EC 2.3.1.46). Catalysed by homoserine O-acetyltransferase/O-succinyltransferase: ABOZ73_13590.
* L-Cystathionine => L-Homocysteine. L-Cystathionine + H2O <=> L-Homocysteine + Ammonia + Pyruvate (R01286, EC 4.4.1.13). Catalysed by cysteine-S-conjugate beta-lyase: metC (ABOZ73_18655).
* N-Acetyl-L-glutamate => N-Acetyl-L-glutamate 5-phosphate. ATP + N-Acetyl-L-glutamate <=> ADP + N-Acetyl-L-glutamate 5-phosphate (R02649, EC 2.7.2.8). Catalysed by acetylglutamate kinase: argB (ABOZ73_06090).
* N-Acetyl-L-glutamate 5-phosphate => N-Acetyl-L-glutamate 5-semialdehyde. N-Acetyl-L-glutamate 5-semialdehyde + Orthophosphate + NADP+ <=> N-Acetyl-L-glutamate 5-phosphate + NADPH + H+ (R03443, EC 1.2.1.38). Catalysed by N-acetyl-gamma-glutamyl-phosphate reductase: argC (ABOZ73_18565).
* 2-Dehydro-3-deoxy-D-arabino-heptonate 7-phosphate => 3-Dehydroquinate. 2-Dehydro-3-deoxy-D-arabino-heptonate 7-phosphate <=> 3-Dehydroquinate + Orthophosphate (R03083, EC 4.2.3.4). Catalysed by 3-dehydroquinate synthase: aroB (ABOZ73_13500).
* Shikimate 3-phosphate => 5-O-(1-Carboxyvinyl)-3-phosphoshikimate. Phosphoenolpyruvate + Shikimate 3-phosphate <=> Orthophosphate + 5-O-(1-Carboxyvinyl)-3-phosphoshikimate (R03460, EC 2.5.1.19). Catalysed by 3-phosphoshikimate 1-carboxyvinyltransferase: aroA (ABOZ73_09285).
* D-Glyceraldehyde 3-phosphate <=> 3-Phospho-D-glyceroyl phosphate. D-Glyceraldehyde 3-phosphate + Orthophosphate + NAD+ <=> 3-Phospho-D-glyceroyl phosphate + NADH + H+ (R01061, EC 1.2.1.12). Catalysed by glyceraldehyde 3-phosphate dehydrogenase (phosphorylating): gap (ABOZ73_13135).
* 3-Phospho-D-glycerate <=> 2-Phospho-D-glycerate. 2-Phospho-D-glycerate <=> 3-Phospho-D-glycerate (R01518, EC 5.4.2.11). Catalysed by 2,3-bisphosphoglycerate-dependent phosphoglycerate mutase: gpmA (ABOZ73_02965).
* Phosphoenolpyruvate => Pyruvate. ATP + Pyruvate <=> ADP + Phosphoenolpyruvate (R00200, EC 2.7.1.40). Catalysed by pyruvate kinase: pyk (ABOZ73_06380).
* L-Methionine => S-Adenosyl-L-methionine. Orthophosphate + Diphosphate + S-Adenosyl-L-methionine <=> ATP + L-Methionine + H2O (R00177, EC 2.5.1.6). Catalysed by S-adenosylmethionine synthetase: metK (ABOZ73_10000).
* D-Erythrose 4-phosphate + D-Fructose 6-phosphate <=> Sedoheptulose 7-phosphate + D-Glyceraldehyde 3-phosphate. Sedoheptulose 7-phosphate + D-Glyceraldehyde 3-phosphate <=> D-Erythrose 4-phosphate + D-Fructose 6-phosphate (R08575, EC 2.2.1.2). Catalysed by transaldolase: fsa (ABOZ73_11620).
* D-erythro-3-Methylmalate => 2-Oxobutanoate. 2-Oxobutanoate + CO2 + NADH + H+ <=> D-erythro-3-Methylmalate + NAD+ (R00994, EC 1.1.1.85). Catalysed by 3-isopropylmalate dehydrogenase: leuB (ABOZ73_06005).
* Phenylpyruvate => L-Phenylalanine. L-Phenylalanine + 2-Oxoglutarate <=> Phenylpyruvate + L-Glutamate (R00694, EC 2.6.1.9). Catalysed by histidinol-phosphate aminotransferase: hisC (ABOZ73_02635).
* 3-(4-Hydroxyphenyl)pyruvate => L-Tyrosine. L-Tyrosine + 2-Oxoglutarate <=> 3-(4-Hydroxyphenyl)pyruvate + L-Glutamate (R00734, EC 2.6.1.9). Catalysed by histidinol-phosphate aminotransferase: hisC.
* Oxaloacetate + Acetyl-CoA => Citrate. Citrate + CoA <=> Acetyl-CoA + H2O + Oxaloacetate (R00351, EC 2.3.3.1). Catalysed by citrate synthase: gltA (ABOZ73_19050).
* L-Serine => O-Acetyl-L-serine. L-Serine + Acetyl-CoA <=> O-Acetyl-L-serine + CoA (R00586, EC 2.3.1.30). Catalysed by serine O-acetyltransferase: cysE (ABOZ73_15235).
* 3-(Imidazol-4-yl)-2-oxopropyl phosphate => L-Histidinol phosphate. L-Histidinol phosphate + 2-Oxoglutarate <=> 3-(Imidazol-4-yl)-2-oxopropyl phosphate + L-Glutamate (R03243, EC 2.6.1.9). Catalysed by histidinol-phosphate aminotransferase: hisC.
* (2R,3S)-3-Isopropylmalate => 4-Methyl-2-oxopentanoate. (2R,3S)-3-Isopropylmalate + NAD+ <=> 4-Methyl-2-oxopentanoate + CO2 + NADH + H+ (R10052, EC 1.1.1.85). Catalysed by 3-isopropylmalate dehydrogenase: leuB.
* L-Glutamate => L-Glutamine. ATP + L-Glutamate + Ammonia <=> ADP + Orthophosphate + L-Glutamine (R00253, EC 6.3.1.2). Catalysed by glutamine synthetase: glnA (ABOZ73_17540).
* L-Glutamine => L-Glutamate. 2 L-Glutamate + NADP+ <=> L-Glutamine + 2-Oxoglutarate + NADPH + H+ (R00114, EC 1.4.1.13). Catalysed by glutamate synthase (NADPH) large chain: gltB (ABOZ73_09115).
* Glycine <=> L-Serine. 5,10-Methylenetetrahydrofolate + Glycine + H2O <=> Tetrahydrofolate + L-Serine (R00945, EC 2.1.2.1). Catalysed by glycine hydroxymethyltransferase: glyA (ABOZ73_18330).

The pathway described above: Biosynthesis of amino acids - Caulobacter inopinatus
KEGG pathway ciw01230
Class: Pathway map

Modules complete in this genome
* Citrate cycle, first carbon oxidation, oxaloacetate => 2-oxoglutarate (M00010)
